One subsystem of C_scindens_ATCC35704 (cumbof/muODE), a genome-scale metabolic model of an organism or community that the file does not name: 4 reactions and 3 genes.

- NADP + Glycolate <=> H+ + Glyoxalate + NADPH in the cytosol. Glycolate:NADP+ oxidoreductase (EC 1.1.1.26), encoded by CP036170_1_1706 or CP036170_1_682.
- NAD + Glycolate => H+ + Glyoxalate + NADH in the cytosol. Glycolate:NAD+ oxidoreductase (EC 1.1.1.26), encoded by CP036170_1_1706 or CP036170_1_682.
- NAD + Glycerate <=> H+ + NADH + Hydroxypyruvate in the cytosol. D-Glycerate:NAD+ 2-oxidoreductase (EC 1.1.1.26), encoded by CP036170_1_1706.
- D-Xylonate => H2O + 2-Dehydro-3-deoxy-D-xylonate in the cytosol. D-Xylonate hydro-lyase (EC 4.2.1.82), encoded by CP036170_1_2786.

Subsystem: D-xylose degradation IV